One subsystem of Path2Models BMID000000141233, a genome-scale metabolic model of Azobacteroides pseudotrichonymphae genomovar. CFP2: 4 reactions and 4 genes.
The model assigns no subsystems; reactions are grouped by the KEGG pathway of their KEGG reaction, so a group may be only a fragment of its pathway. Arrows are two-way because the pipeline did not curate directions.

reaction | equation | compartment | EC | gene rule | PMID
dTDP-6-deoxy-L-talose:NADP+ 4-oxidoreductase | H(+) + dTDP-4-dehydro-6-deoxy-L-mannose(2-) + NADPH ⇌ NADP(+) + dTDP-6-deoxy-beta-L-mannose | intracellular | 1.1.1.133, 1.1.1.134 | CFPG_293 | -
dTDP-4-dehydro-6-deoxy-D-glucose 3,5-epimerase | dTDP-4-dehydro-6-deoxy-L-mannose(2-) ⇌ dTDP-4-dehydro-6-deoxy-alpha-D-glucose | intracellular | 5.1.3.13 | CFPG_460 | -
dTDPglucose 4,6-hydro-lyase | H2O + dTDP-4-dehydro-6-deoxy-alpha-D-glucose ⇌ dTDP-alpha-D-glucose | intracellular | 4.2.1.46 | CFPG_462 | -
dTTP:alpha-D-glucose-1-phosphate thymidylyltransferase | H(+) + diphosphate(3-) + dTDP-alpha-D-glucose ⇌ H(+) + dTTP(3-) + alpha-D-glucose 1-phosphate(2-) | intracellular | 2.7.7.24, 2.7.7.33 | CFPG_461 | -

Subsystem: Polyketide sugar unit biosynthesis